Core_model_1_0_0_alpha (Subasree514/Flux_Simulations): glycine biosynthesis I
Organism: an organism or community that the file does not name
3 reactions.

1. GLYOHMETRANS-RXN:NIL, EC 2.1.2.1
   L-Serine + Tetrahydrofolate <-> Glycine + H2O + METHYLENE-THF  (cytoplasm)

2. GLYOHMETRANS-RXN:NIL, EC 2.1.2.1
   L-Serine + Tetrahydrofolate <-> METHYLENE-THF + Glycine + H2O  (mitochondrion)

3. GLYOHMETRANS-RXN:NIL, EC 2.1.2.1
   Tetrahydrofolate + L-Serine <-> Glycine + H2O + METHYLENE-THF  (plastid)